One subsystem of GCA_013009555.1 (dienerlab/2026_strain_course), a genome-scale metabolic model of an organism or community that the file does not name: 5 reactions and 5 genes.

- H2O + UDP-3-O-(beta-hydroxymyristoyl)-N-acetylglucosamine ⇌ Acetate + UDP-3-O-(beta-hydroxymyristoyl)-D-glucosamine in the cytosol. UDP-3-O-[(3R)-3-hydroxymyristoyl]-N-acetylglucosamine amidohydrolase (EC 3.5.1.108), encoded by CP046176_1_3335.
- UDP-3-O-(beta-hydroxymyristoyl)-D-glucosamine + HMA → H+ + UDP-2,3-bis(3-hydroxytetradecanoyl)glucosamine + ACP in the cytosol. (3R)-3-hydroxymyristoyl-[acyl-carrier protein]:UDP-3-O-[(3R)-3-hydroxymyristoyl]-alpha-D-glucosamine N-acetyltransferase (EC 2.3.1.191), encoded by CP046176_1_3334.
- H2O + UDP-2,3-bis(3-hydroxytetradecanoyl)glucosamine → 2 H+ + UMP + Lipid X in the cytosol. UDP-2,3-bis[(3R)-3-hydroxymyristoyl]-alpha-D-glucosamine 2,3-bis[(3R)-3-hydroxymyristoyl]-beta-D-glucosaminyl 1-phosphate phosphohydrolase (EC 3.6.1.54), encoded by CP046176_1_3753.
- ATP + Lipid A disaccharide → H+ + ADP + Lipid IV(A) in the cytosol. ATP:2,3,2',3'-tetrakis(3-hydroxytetradecanoyl)-D-glucosaminyl-beta-D-1,6-glucosaminyl-alpha-phosphate 4-O'-phosphotransferase (EC 2.7.1.130), encoded by CP046176_1_361.
- 2 H+ + 2 NADH + O2 → 2 H2O + 2 NAD in the cytosol. rxn13771 (EC 3.6.1.54), encoded by CP046176_1_3753 or CP046176_1_3762.

Subsystem: lipid IVA biosynthesis